One subsystem of bin_57_operams (gzampieri/coco_paper), a genome-scale metabolic model of an organism or community that the file does not name: 42 reactions and 27 genes.
The model file names no subsystems; reactions are grouped by the subsystem or pathway that their identifiers have in BiGG, VMH, KEGG or MetaCyc, so a group may be only a fragment of its pathway.

1. N-acetyl-D-mannosamine kinase, EC 2.7.1.60
   N-Acetyl-D-mannosamine + ATP -> N-Acetyl-D-mannosamine 6-phosphate + ADP + H+  (cytosol)

2. N-acetylmannosamine 6-phosphate epimerase, EC 5.1.3.9
   N-Acetyl-D-mannosamine 6-phosphate <-> N-Acetyl-D-glucosamine 6-phosphate  (cytosol)

3. N-acetylglucosamine-6-phosphate deacetylase, EC 3.5.1.25
   N-Acetyl-D-glucosamine 6-phosphate + H2O -> Acetate + D-Glucosamine 6-phosphate  (cytosol)
   Genes: bin_57_operams__28_85

4. L-fucose isomerase, EC 5.3.1.3
   D Arabinose <-> D-Ribulose  (cytosol)
   Genes: bin_57_operams__5_125

5. Arginine deiminase, EC 3.5.3.6
   L-Arginine + H2O -> L-Citrulline + Ammonium  (cytosol)
   Genes: bin_57_operams__19_8 or bin_57_operams__21_7

6. 3,5-cyclic-nucleotide phosphodiesterase
   H2O + Cyclic diguanosine monophosphate -> H+ + 5-Phosphoguanylyl(3->5)guanosine  (cytosol)
   Genes: bin_57_operams__10_103 or bin_57_operams__12_26 or bin_57_operams__14_20 or bin_57_operams__28_13 or bin_57_operams__5_163

7. Deoxyribokinase, EC 2.7.1.15
   ATP + Deoxyribose -> 2-Deoxy-D-ribose 5-phosphate + ADP + H+  (cytosol)
   Genes: bin_57_operams__28_104

8. Deoxyribose-phosphate aldolase, EC 4.1.2.4
   2-Deoxy-D-ribose 5-phosphate -> Acetaldehyde + Glyceraldehyde 3-phosphate  (cytosol)

9. Aldehyde dehydrogenase (acetaldehyde, NAD), EC 1.2.1.5
   Acetaldehyde + H2O + NAD+ -> Acetate + 2 H+ + NADH  (cytosol)
   Genes: bin_57_operams__12_58

10. Tagatose-bisphosphate aldolase, EC 4.1.2.40
   D-Tagatose 1,6-biphosphate <-> Dihydroxyacetone phosphate + Glyceraldehyde 3-phosphate  (cytosol)

11. Glycerol-3-phosphate dehydrogenase (NADP), EC 1.1.1.94
   Glycerol 3-phosphate + NADP+ <-> Dihydroxyacetone phosphate + H+ + NADPH  (cytosol)
   Genes: bin_57_operams__6_114

12. Beta-fructofuranosidase, EC 3.2.1.26
   H2O + Sucrose 6-phosphate -> D-Fructose + D-Glucose 6-phosphate  (cytosol)

13. Hexokinase (D-fructose:ATP), EC 2.7.1.4
   ATP + D-Fructose -> ADP + D-Fructose 6-phosphate + H+  (cytosol)

14. Phosphoglucomutase, EC 5.4.2.5
   D-Glucose 1-phosphate <-> D-Glucose 6-phosphate  (cytosol)
   Genes: bin_57_operams__10_54

15. Alpha,alpha-trehalose-phosphate synthase (UDP-forming), EC 2.4.1.15
   D-Glucose 6-phosphate + UDPglucose -> H+ + Alpha,alpha'-Trehalose 6-phosphate + UDP  (cytosol)
   Genes: bin_57_operams__4_127

16. Trehalose-phosphatase, EC 3.1.3.12
   H2O + Alpha,alpha'-Trehalose 6-phosphate -> Phosphate + Trehalose  (cytosol)
   Genes: bin_57_operams__4_127

17. Alpha,alpha-trehalase, EC 3.2.1.28
   H2O + Trehalose -> 2 D-Glucose  (cytosol)

18. Glycerol-3-phosphatase, EC 3.1.3.21
   Glycerol 3-phosphate + H2O -> Glycerol + Phosphate  (cytosol)
   Genes: bin_57_operams__28_84

19. Galactitol-1-phosphate dehydrogenase, EC 1.1.1.251, 1.1.1.
   Galactitol 1-phosphate + NAD+ <-> H+ + NADH + D-Tagatose 6-phosphate  (cytosol)

20. Phosphofructokinase, EC 2.7.1.56
   ATP + D-Tagatose 6-phosphate -> ADP + H+ + D-Tagatose 1,6-biphosphate  (cytosol)
   Genes: bin_57_operams__12_55

21. Ketoinositol reductase
   Myo-Inositol + NADP+ <-> H+ + NADPH + 2-Inosose  (cytosol)
   Genes: bin_57_operams__28_81

22. Phenylacetate-CoA ligase, EC 6.2.1.30
   ATP + CoA + Phenylacetic acid -> AMP + Phenylacetyl-CoA + Diphosphate  (cytosol)
   Genes: bin_57_operams__2_79 or bin_57_operams__4_13

23. Phosphoglycolate phosphatase, EC 3.1.3.18
   2-Phosphoglycolate + H2O -> Glycolate + Phosphate  (cytosol)
   Genes: bin_57_operams__8_46

24. Glycolate oxidase
   Glycolate + Menaquinone 8 -> Glyoxylate + Menaquinol 8  (cytosol)
   Genes: bin_57_operams__10_87

25. Phosphomannomutase, EC 5.4.2.8
   D-Mannose 1-phosphate <-> D-Mannose 6-phosphate  (cytosol)
   Genes: bin_57_operams__10_54 or bin_57_operams__2_90

26. Pyruvate synthase
   2-Oxobutanoate + CoA + Ferredoxin (oxidized form 4:2) <-> CO2 + H+ + Propanoyl-CoA + Ferredoxin (reduced form 4:2)  (cytosol)

27. Phosphopentomutase, EC 5.4.2, 5.4.2.2, 5.4.2.7
   Alpha-D-Ribose 1-phosphate <-> Alpha-D-Ribose 5-phosphate  (cytosol)
   Genes: bin_57_operams__10_54

28. Ribose 5-phosphate phosphatase
   H2O + Alpha-D-Ribose 5-phosphate -> Phosphate + D-Ribose  (cytosol)
   Genes: bin_57_operams__28_84

29. Ribokinase, EC 2.7.1.15
   ATP + D-Ribose -> ADP + H+ + Alpha-D-Ribose 5-phosphate  (cytosol)
   Genes: bin_57_operams__12_8 or bin_57_operams__28_104

30. Ribose 1-phosphokinase
   ATP + Alpha-D-Ribose 1-phosphate -> ADP + H+ + D-Ribose 1,5-bisphosphate  (cytosol)

31. UDPglucose 4-epimerase, EC 5.1.3.2
   UDPglucose <-> UDPgalactose  (cytosol)
   Genes: bin_57_operams__2_32 or bin_57_operams__2_94 or bin_57_operams__5_54

32. Xylose isomerase, EC 5.3.1.5
   D-Xylose <-> D-Xylulose  (cytosol)

33. Xylulokinase, EC 2.7.1.17
   ATP + D-Xylulose -> ADP + H+ + D-Xylulose 5-phosphate  (cytosol)

34. Amylomaltase (maltotriose), EC 2.4.1.25
   Maltose + Maltotriose -> D-Glucose + Maltotetraose  (cytosol)
   Genes: bin_57_operams__1_30

35. Amylomaltase (maltotetraose), EC 2.4.1.25
   Maltose + Maltotetraose -> D-Glucose + Maltopentaose  (cytosol)
   Genes: bin_57_operams__1_30

36. Amylomaltase (maltopentaose), EC 2.4.1.25
   Maltose + Maltopentaose -> D-Glucose + Maltohexaose  (cytosol)
   Genes: bin_57_operams__1_30

37. Amylomaltase (maltohexaose), EC 2.4.1.25
   Maltose + Maltohexaose -> D-Glucose + Maltoheptaose  (cytosol)
   Genes: bin_57_operams__1_30

38. Maltodextrin phosphorylase (maltoheptaose), EC 2.4.1.1
   Maltoheptaose + Phosphate <-> D-Glucose 1-phosphate + Maltohexaose  (cytosol)

39. Maltodextrin phosphorylase (maltopentaose), EC 2.4.1.1
   Maltopentaose + Phosphate <-> D-Glucose 1-phosphate + Maltotetraose  (cytosol)

40. Maltodextrin phosphorylase (maltohexaose), EC 2.4.1.1
   Maltohexaose + Phosphate <-> D-Glucose 1-phosphate + Maltopentaose  (cytosol)

41. Maltodextrin glucosidase (maltotetraose)
   H2O + Maltotetraose -> D-Glucose + Maltotriose  (cytosol)

42. Maltodextrin glucosidase (maltotriose), EC 3.2.1.20
   H2O + Maltotriose -> D-Glucose + Maltose  (cytosol)

Genes: bin_57_operams__28_85, bin_57_operams__12_58, bin_57_operams__1_30, bin_57_operams__5_125, bin_57_operams__19_8, bin_57_operams__21_7, bin_57_operams__10_103, bin_57_operams__12_26, bin_57_operams__14_20, bin_57_operams__28_13, bin_57_operams__5_163, bin_57_operams__28_104, bin_57_operams__6_114, bin_57_operams__28_84, bin_57_operams__10_87, bin_57_operams__28_81, bin_57_operams__2_79, bin_57_operams__4_13, bin_57_operams__12_55, bin_57_operams__8_46, bin_57_operams__10_54, bin_57_operams__2_90, bin_57_operams__12_8, bin_57_operams__4_127, bin_57_operams__2_32, bin_57_operams__2_94, bin_57_operams__5_54

Subsystem: Alternate Carbon Metabolism